AGORA2 Bacteroides fragilis HMW 615: Sphingolipid metabolism
Organism: Bacteroides fragilis HMW 615
7 reactions and 54 genes.

- N-Acetyl-D-galactosaminyl-1,4-beta-N-acetylneuraminyl-2,3-alpha-D- galactosyl-1,4-beta-D-glucosylceramide + Water ⇌ N-acetylneuraminate + GA2 in the cytosol. N-Acetyl-D-galactosaminyl-(N-acetylneuraminyl)-D-galactosyl-D-glucosylceramide Hydrolase, encoded by HMPREF1204_RS19360 or HMPREF1204_RS02555 or HMPREF1204_RS17280 or HMPREF1204_RS10965 or WP_005813766.1 or HMPREF1204_RS19830 or WP_005813146.1 or HMPREF1204_RS19400 or HMPREF1204_RS10990 or WP_032534481.1.
- beta-D-Galactosyl-1,4-beta-D-glucosylceramide + N-acetylneuraminate ⇌ alpha-N-acetylneuraminosyl-(2->3)-beta-D-galactosyl-(1->4)-beta-D-glucosylceramide(1-) + Water in the cytosol. (N-Acetylneuraminyl)-D-galactosyl-D-glucosylceramide hydrolase, encoded by WP_005813146.1 or HMPREF1204_RS19400 or HMPREF1204_RS10990 or WP_032534481.1 or HMPREF1204_RS19360 or HMPREF1204_RS02555 or HMPREF1204_RS17280 or HMPREF1204_RS10965 or WP_005813766.1 or HMPREF1204_RS19830.
- beta-D-Galactosyl-1,4-beta-D-glucosylceramide + Water ⇌ D-Galactose + D-glucosyl-N-acylsphingosine in the cytosol. beta-D-Galactosyl-1,4-beta-D-glucosylceramide galactohydrolase, encoded by HMPREF1204_RS19790 or HMPREF1204_RS00380 or HMPREF1204_RS17290 or HMPREF1204_RS04685 or WP_005813852.1 or WP_005814846.1 or HMPREF1204_RS18560 or HMPREF1204_RS04300 or HMPREF1204_RS11820 or WP_005813755.1 or HMPREF1204_RS17485 or HMPREF1204_RS02225 or WP_005817040.1 or HMPREF1204_RS12430 or WP_005813712.1 or HMPREF1204_RS19385 or WP_005817577.1 or HMPREF1204_RS16245 or HMPREF1204_RS18555 or WP_005813151.1 or HMPREF1204_RS16730 or WP_005813435.1 or WP_005813351.1 or HMPREF1204_RS04285 or HMPREF1204_RS17305 or HMPREF1204_RS14805 or WP_005816928.1 or HMPREF1204_RS19810 or WP_005813973.1 or HMPREF1204_RS14000 or HMPREF1204_RS18975 or WP_005814995.1 or WP_005800559.1 or WP_005816936.1 or WP_005813156.1 or WP_005799121.1 or HMPREF1204_RS04645 or WP_005818039.1 or WP_032534518.1.
- beta-D-Galactosyl-1,4-beta-D-glucosylceramide + Water ⇌ beta D-Galactose + D-glucosyl-N-acylsphingosine in the cytosol. beta-D-Galactosyl-1,4-beta-D-glucosylceramide galactohydrolase, encoded by HMPREF1204_RS19385 or WP_005813712.1 or WP_005817577.1 or HMPREF1204_RS16245 or HMPREF1204_RS18555 or WP_005813151.1 or HMPREF1204_RS19790 or HMPREF1204_RS00380 or HMPREF1204_RS17290 or HMPREF1204_RS04685 or HMPREF1204_RS18560 or WP_005814846.1 or WP_005813852.1 or HMPREF1204_RS04300 or WP_005813755.1 or HMPREF1204_RS11820 or HMPREF1204_RS17485 or HMPREF1204_RS02225 or WP_005817040.1 or HMPREF1204_RS12430 or WP_005816928.1 or HMPREF1204_RS19810 or WP_005813973.1 or HMPREF1204_RS14000 or HMPREF1204_RS18975 or WP_005814995.1 or WP_005800559.1 or WP_005816936.1 or WP_005813156.1 or WP_005799121.1 or HMPREF1204_RS04645 or WP_005818039.1 or WP_032534518.1 or HMPREF1204_RS16730 or WP_005813435.1 or WP_005813351.1 or HMPREF1204_RS04285 or HMPREF1204_RS14805 or HMPREF1204_RS17305.
- D-glucosyl-N-acylsphingosine + Water → N-acylsphingosine + D-glucose in the cytosol. Glucosylceramidase, encoded by WP_005813119.1.
- Water + sphingomyelin betaine → choline phosphate(1-) + N-acylsphingosine + proton in the cytosol. Sphingomyelin Phosphodiesterase (EC 3.1.4.12), encoded by WP_005815274.1 or WP_005817108.1 or HMPREF1204_RS10615 or HMPREF1204_RS04080.
- N-acetylneuraminosyl-D-galactosyl-N-acetyl-D-galactosaminyl-(N-acetylneuraminosyl)-D-galactosyl-D-glucosylceramide dianion + Water → N-acetylneuraminate + ganglioside GM1 in the cytosol. Sialidase, Cytosol (Neu2), encoded by HMPREF1204_RS10990 or WP_032534481.1 or HMPREF1204_RS19400 or WP_005813146.1 or WP_005813766.1 or HMPREF1204_RS19830 or HMPREF1204_RS10965 or HMPREF1204_RS17280 or HMPREF1204_RS02555 or HMPREF1204_RS19360.